Reactions with no subsystem in Bacteroides intestinalis
Subsystem of 329854.497 (emmamglass/ProbioticsAndWomensHealth), a genome-scale metabolic model of Bacteroides intestinalis. It holds 96 reactions and 229 genes.
The model names genes by KEGG entries, such as bis:DXK01_006600. These are probably homologs, not this organism's own genes.

- Succinyl-CoA + CO2 + H+ + Reducedferredoxin <-> 2-Oxoglutarate + CoA + Oxidizedferredoxin in the cytosol. 2-oxoglutarate synthase (EC 1.2.7.3), encoded by bis:DXK01_006600 or bis:DXK01_019420 or cex:CSE_02150 or thq:T2812B_05380 or bis:DXK01_019410 or bis:DXK01_006605 or bis:DXK01_019425 or bis:DXK01_019405.
- 2 H+ + 2 Reducedferredoxin <-> 2 Oxidizedferredoxin + H2 in the cytosol. (FeFe)-hydrogenase (EC 1.12.7.2, 1.12.99.-), encoded by ctc:CTC_02417 or vai:BU251_04515 or atm:ANT_22050 or dalk:DSCA_39340.
- 12 Reduced-ferredoxins + 40 H2O + 40 ATP + N2 <-> 12 Oxidized-ferredoxins + 40 ADP + 40 Phosphate + 2 NH3 + 26 H+ + 3 H2 in the cytosol. rxn41598_c (EC 1.18.6.2), no gene assigned.
- UDP-L-arabinofuranose <-> UDP-L-arabinose in the cytosol. Os03g0599800 protein (EC 5.4.99.30), encoded by cyj:Cyan7822_5882.
- O2 + 4 Cytochrome c2+ + 4 H+ <-> 4 Cytochrome c3+ + 2 H2O in the cytosol. Cytochrome C Oxidase (EC 1.7.2.1, 1.9.3.1), encoded by bum:AXG89_07120 or buz:AYM40_01460 or hhy:Halhy_4875 or pcaf:DSC91_005712 or bxb:DR64_1849.
- N-Acyl-L-homoserine lactone + H2O <-> N-Acyl-L-homoserine + H+ in the cytosol. N-acyl-L-homoserine-lactone lactonohydrolase (EC 3.1.1.81), encoded by kak:Kalk_14170.
- N-Acetylmuramoyl-Ala + H2O <-> N-Acetyl-D-muramoate + L-Alanine in the cytosol. N-Acetylmuramoyl-Ala amidohydrolase (EC 3.5.1.28), encoded by bis:DXK01_021630 or aan:D7S_02275 or afla:FHG64_01435 or bis:DXK01_001560 or bis:DXK01_020700 or cthi:THC_0960 or asm:MOUSESFB_0218 or bcu:BCAH820_0604 or bis:DXK01_000120 or cth:Cthe_0605 or pek:FFJ24_018405 or bis:DXK01_006995 or bis:DXK01_020005 or bhf:C3V43_13515 or bis:DXK01_012685 or asf:SFBM_0237 or bis:DXK01_015015 or bis:DXK01_018870 or btf:YBT020_26085 or ssr:SALIVB_1124 or bis:DXK01_015230 or bis:DXK01_005525 or bis:DXK01_017165 or bis:DXK01_006325 or fpf:DCC35_18615.
- 0.5 L-Alanine + 0.25 L-Arginine + 0.5 L-Asparagine + 0.5 L-Aspartate + 0.05 L-Cysteine + 0.25 L-Glutamine + 0.5 L-Glutamate + 0.5 Glycine + 0.05 L-Histidine + 0.5 L-Isoleucine + 0.5 L-Leucine + 0.5 L-Lysine + 0.25 L-Methionine + 0.5 L-Phenylalanine + 0.25 L-Proline + 0.5 L-Serine + 0.5 L-Threonine + 0.05 L-Tryptophan + 0.25 L-Tyrosine + 0.5 L-Valine + H2O + 20 ATP -> Protein biosynthesis + 20 ADP + 20 Phosphate in the cytosol. Protein biosynthesis, no gene assigned.
- 0.4 Protein biosynthesis + 0.15 RNA transcription + 0.05 DNA replication + 0.05 Lipid + 0.2 Cofactor Pool + 20 H2O + 20 ATP -> Biomass + 20 ADP + 20 Phosphate in the cytosol. Biomass Reaction, no gene assigned.
- dTDPglucose <-> dTDP-galactose in the cytosol. dTDPglucose 4-epimerase (EC 5.1.3.2), encoded by bis:DXK01_018060 or vaf:D1115_14020 or bhp:BHAMNSH16_07645 or fcr:HYN56_01755 or bvs:BARVI_07710 or thin:CRN91_03465.
- Cyanoglycoside + H2O <-> Cyanohydrin + D-Glucose in the cytosol. Cyanoglycoside glucohydrolase (EC 3.2.1.21), encoded by bis:DXK01_002555 or bis:DXK01_003930 or bis:DXK01_002480 or dun:FDZ78_00815 or bis:DXK01_008735 or bis:DXK01_019555 or bis:DXK01_005890 or bis:DXK01_005260 or bis:DXK01_011185 or bis:DXK01_003035 or bis:DXK01_003420 or bis:DXK01_012840 or bis:DXK01_012955 or lpk:LACPI_0678 or salh:HMF8227_00894 or bis:DXK01_002960 or bis:DXK01_008695 or sde:Sde_0475 or bis:DXK01_011595 or bfs:BF9343_2818.
- D-Glucose + Galactose -> LACT + H2O in the cytosol. B-Galactosidase (EC 3.2.1.108, 3.2.1.23), encoded by pbas:SMSP2_00788 or pbk:Back11_57910 or vbh:CMV30_06060 or lrs:PX52LOC_03356 or tsc:TSC_c19250 or bis:DXK01_003115 or pbu:L21SP3_00392 or psac:PSM36_2067 or bis:DXK01_008475 or psn:Pedsa_3402 or fgg:FSB75_17425 or bis:DXK01_020345 or bis:DXK01_019190 or dys:G7050_11075 or bis:DXK01_004955 or fln:FLA_2999 or bis:DXK01_020470 or bis:DXK01_000325 or plw:D5F53_23585 or bis:DXK01_021140 or alus:STSP2_02465 or bvu:BVU_1785 or bis:DXK01_017405 or bis:DXK01_001125 or bis:DXK01_003860 or bis:DXK01_003315 or bis:DXK01_008710 or gma:AciX8_2235 or pmw:B2K_29645 or bis:DXK01_003165 or bis:DXK01_020995 or bis:DXK01_004470 or alus:STSP2_02529 or ttf:THTE_2820 or bis:DXK01_005970 or bis:DXK01_004990 or sphe:GFH32_12385 or tth:TT_P0220.
- tRNA uridine + C15812 + ATP <-> tRNA containing s2U + C15811 + PPi + AMP in the cytosol. [enzyme]-S-sulfanylcysteine:tRNA-uridine sulfurtransferase(ATP-hydrolysing) (EC 2.8.1.4), encoded by bis:DXK01_020270 or bis:DXK01_001200 or bis:DXK01_003650.
- D-Glucuronyl-N-acetyl-1,3-beta-D-galactosaminylproteoglycan + UDP-N-acetyl-D-galactosamine <-> N-Acetyl-beta-D-galactosaminyl-1,4-beta-D-glucuronyl-N-acetyl-1,3- beta-D-galactosaminylproteoglycan + UDP in the cytosol. Udp-N-Acetyl-D-Galactosamine:D-Glucuronyl-N-Acetyl-1,3-Beta-D-Galactosaminylproteoglycan Beta-1,4-N-Acetylgalactosaminyltransferase (EC 2.4.1.175), encoded by this:HZT40_01845 or fbl:Fbal_0446 or pul:NT08PM_0488.
- 2 S + S-Adenosyl-L-methionine + Protein N6-(octanoyl)lysine <-> 5'-Deoxyadenosine + Protein N6-(lipoyl)lysine + L-Methionine + H+ in the cytosol. Protein N6 Octanoyl Lysine Sulfur Sulfurtransferase, encoded by bis:DXK01_009840.
- 2 GTP <-> cdiGMP + 2 PPi + 2 H+ in the cytosol. Pled (EC 2.7.7.65), encoded by mpc:Mar181_1915 or nap:C3L23_00405 or fgg:FSB75_09435 or gtl:EP073_05690 or nko:Niako_1300 or agi:FSB73_00360 or arac:E0W69_007880 or tjr:TherJR_1765 or mac:MA_2445 or stha:NCTC11429_05170 or sbx:CA265_01480 or gba:J421_2715 or aaqi:AAQM_1476 or pep:AQ505_20000 or mbak:MSBR3_0584 or pgo:FSB84_16470 or sat:SYN_00875 or pseg:D3H65_14115 or pek:FFJ24_001360 or nko:Niako_5000 or mpy:Mpsy_1340 or chit:FW415_19480 or gme:Gmet_1914 or micg:GJV80_17860.
- ATP + Adenylylselenate <-> 3'-Phosphoadenylylselenate + ADP + H+ in the cytosol. ATP:adenylylsulfate 3'-phosphotransferase (EC 2.7.1.25), encoded by kna:B0W47_02390 or bis:DXK01_019175 or apb:SAR116_1532 or alus:STSP2_00020.
- 2-Dehydro-D-galactonate + NADP <-> 2,5-diketo-D-gluconate + NADPH + H+ in the cytosol. 2-dehydro-L-idonate:NADP+ 5-oxidoreductase (EC 1.1.1.274), encoded by bis:DXK01_012775 or gpo:GPOL_c34230.
- Adenosine 3-5-bisphosphate + H2O -> Phosphate + AMP in the cytosol. 3'(2'),5'-BISPHOSPHATE-NUCLEOTIDASE-RXN (EC 3.1.3.7), encoded by bis:DXK01_000575 or dat:HRM2_10850 or bis:DXK01_000410 or bis:DXK01_019185 or kst:KSMBR1_2007.
- H2O + Melibiose <-> Galactose + ALPHA-D-GLUCOSE in the cytosol. Melibiose Galactohydrolase (Glc-A), encoded by zga:ZOBELLIA_3523 or sphn:BV902_06600 or bis:DXK01_002230 or rdp:RD2015_1133 or bis:DXK01_020555 or bis:DXK01_005025 or bis:DXK01_021300 or bis:DXK01_018930.
- D-Mannose1-phosphate + ALPHA-D-GLUCOSE -> (Glc)1 (Man)1 + Phosphate in the cytosol. 4-O-beta-D-mannopyranosyl-D-glucopyranose:phosphate alpha-D-mannosyltransferase (EC 2.4.1.281), encoded by bis:DXK01_001895 or cew:EKH84_20035.
- 14 Farnesylfarnesylgeraniol + 37 1-4-Dihydroxy-2-naphthoate <-> 27 CO2 + 14 PPi + 135 H+ + 47 2dmmq7 in the cytosol. R05617_c, encoded by bis:DXK01_021930 or bis:DXK01_009935.
- Glycodeoxycholate + H2O <-> Deoxycholate + Glycine in the cytosol. Glycodeoxycholate amidohydrolase (EC 3.5.1.24), encoded by mmed:Mame_02196 or bis:DXK01_017585.
- Taurodeoxycholate + H2O <-> Taurine + Deoxycholate in the cytosol. Taurodeoxycholate amidohydrolase (EC 3.5.1.24), encoded by mmed:Mame_02196 or bis:DXK01_017585.
- Citrate <-> Isocitrate in the cytosol. Aconitate Hydratase, Glyoxysome (EC 4.2.1.3), encoded by bis:DXK01_022200.
- Starch <-> Dextrin in the cytosol. Alpha-Amylase, Amy3, Putative / 1,4-Alpha-D-Glucan Glucanohydrolase, Putative (EC 3.2.1.1), encoded by gct:GC56T3_2854 or rud:TH61_16550 or bfi:CIY_12200 or bis:DXK01_012160 or bis:DXK01_010590 or bis:DXK01_003455.
- 2-Inosose -> D-2,3-Diketo 4-deoxy-epi-inositol + H2O in the cytosol. R05659, encoded by phe:Phep_1346 or tez:BKM78_09430.
- H2S + 3 H2O + NADP <-> NADPH + 5 H+ + Sulfite in the cytosol. Hydrogen Sulfide Nadp Oxidoreductase, encoded by psee:FRP1_04770 or rpc:RPC_0660 or msj:MSSAC_2450.
- H2S2O3 + O-Acetyl-L-serine + trdrd <-> Acetate + H+ + Sulfite + L-Cysteine + trdox in the cytosol. O3-Acetyl-L-serine acetate-lyase (adding hydrogen sulfide) (EC 2.5.1.47, 2.5.1.49), encoded by pfla:Pflav_073950 or bis:DXK01_020275 or bis:DXK01_021480 or bis:DXK01_021635 or bis:DXK01_005465.
- 2'-Deoxyribonucleoside triphosphate + H2O + trdox <-> Ribonucleoside triphosphate + trdrd in the cytosol. 2'-Deoxyribonucleoside Triphosphate:Oxydized-Thioredoxin 2'-Oxidoreductase (EC 1.17.4.2), encoded by cfm:BJL90_04050.
- H2O + 2 NAD + L-Histidinol <-> 2 NADH + 3 H+ + L-Histidine in the cytosol. Histidinol dehydrogenase (EC 1.1.1.23), encoded by bis:DXK01_019985 or tpi:TREPR_3204.
- [Protein]-L-serine + UDP-N-acetylglucosamine <-> [Protein]-3-O-(N-acetyl-D-glucosaminyl)-L-serine + UDP in the cytosol. UDP-N-acetyl-D-glucosamine:protein-O-beta-N-acetyl-D-glucosaminyl transferase (EC 2.4.1.255), encoded by mana:MAMMFC1_02625 or dar:Daro_0785.
- Vitamin K + NADH + H+ <-> Reduced Vitamin K + NAD in the cytosol. NADH:(quinone-acceptor) oxidoreductase (EC 1.6.5.2), encoded by bcz:BCE33L3128 or labp:FJ695_14545 or dat:HRM2_16600.
- 2-Hydroxyethyl-ThPP + Pyruvate <-> (2S)-2-hydroxy-2-methyl-3-oxobutanoate + TPP in the cytosol. (S)-2-Acetolactate pyruvate-lyase (carboxylating) (EC 2.2.1.6), encoded by bis:DXK01_022225 or bis:DXK01_022230.
- 2-Oxobutyrate + 2-Hydroxyethyl-ThPP <-> 2-Aceto-2-hydroxybutanoate + TPP in the cytosol. (S)-2-Aceto-2-hydroxybutanoate pyruvate-lyase (carboxylating) (EC 2.2.1.6), encoded by bis:DXK01_022225 or bis:DXK01_022230.
- Pyruvate + 2-Hydroxyethyl-ThPP <-> TPP + ALCTT in the cytosol. 2-Acetolactate pyruvate-lyase (carboxylating) (EC 2.2.1.6), encoded by bis:DXK01_022225 or bis:DXK01_022230.
- 5beta-Cholestane-3alpha,7alpha,26-triol + NAD <-> 3alpha,7alpha-Dihydroxy-5beta-cholestan-26-al + NADH + H+ in the cytosol. rxn03282 (EC 1.1.1.1), encoded by rho:RHOM_16595 or bfr:BF1290.
- Monocarboxylic acid amide + H2O <-> Carboxylic acid + NH3 in the cytosol. Monocarboxylic acid amide amidohydrolase (EC 3.5.1.4), encoded by vei:Veis_0353 or lagg:B0E33_10030.
- H2O + ATP + Selenomethionine <-> Se-Adenosylselenomethionine + Phosphate + PPi + H+ in the cytosol. Atp:L-Selenomethione S-Adenosyltransferase (EC 2.5.1.6), encoded by bis:DXK01_005240.
- ATP + D-Fructose <-> ADP + H+ + D-fructose-6-phosphate in the cytosol. Fructokinase (EC 2.7.1.1, 2.7.1.4), encoded by bis:DXK01_021310 or bis:DXK01_003985 or bme:BMEI1779.
- tRNA with a 3' cytidine + CTP <-> tRNA with a 3' CC + PPi + H+ in the cytosol. CTP:tRNA cytidylyltransferase (EC 2.7.7.72), encoded by rca:Rcas_4118 or gfo:GFO_2283.
- tRNA with a 3' CC + ATP <-> tRNA with a 3' CCA end + PPi + H+ in the cytosol. ATP:tRNA adenylyltransferase (EC 2.7.7.72), encoded by rca:Rcas_4118 or gfo:GFO_2283.
- tRNA containing cnm5s2U + H2O + O2 <-> Glyoxalate + tRNA containing 5-aminomethyl-2-thiouridine + H2O2 in the cytosol. tRNA containing 5-carboxymethylaminomethyl-2-thiouridine:oxygenoxidoreductase (EC 1.5.3.-), encoded by cgd:CR3_1535.
- tRNA containing 5-aminomethyl-2-thiouridine + S-Adenosyl-L-methionine <-> tRNA containing 5-methylaminomethyl-2-thiouridylate + S-Adenosyl-homocysteine + H+ in the cytosol. S-adenosyl-L-methionine:tRNA 5-methylaminomethyl-2-thiouridinemethyltransferase (EC 2.1.1.61), encoded by cgd:CR3_1535.
- NADH + FAD + H+ <-> NAD + FADH2 in the cytosol. Fadh2:Nad+ Oxidoreductase (EC 1.5.1.37), encoded by psil:PMA3_18105.
- NADH + 2 H+ + Riboflavin <-> Reduced riboflavin + NAD in the cytosol. Reduced-Riboflavin:Nad+ Oxidoreductase (EC 1.5.1.30, 1.5.1.41), encoded by psil:PMA3_18105.
- ATP + N-Acetyl-beta-D-glucosamine <-> 2-acetamido-2-deoxy-1-O-phosphonato-alpha-D-glucopyranose + ADP + H+ in the cytosol. ATP:N-acetyl-D-glucosamine 1-phosphotransferase (EC 2.7.1.162), encoded by pfus:ADJ77_02985 or rva:Rvan_3095.
- N-Acetyl-D-hexosamine + ATP <-> 2-acetamido-2-deoxy-1-O-phosphonato-alpha-D-glucopyranose + ADP + H+ in the cytosol. ATP:N-acetyl-D-hexosamine 1-phosphotransferase (EC 2.7.1.162), encoded by bln:Blon_2173.
- Methanol + H2O2 -> Formaldehyde + 2 H2O in the cytosol. Methanol Hydrogen Peroxide Oxidoreductase (EC 1.11.1.21, 1.11.1.6, 1.11.1.7), encoded by bis:DXK01_005915.
- Se-Adenosylselenohomocysteine + H2O <-> Selenohomocysteine + Adenosine in the cytosol. Se-Adenosylselenohomocysteine hydrolase (EC 3.3.1.1), encoded by bis:DXK01_006505.
- beta-Cellobiose <-> D-Glucosyl-D-mannose in the cytosol. Cellobiose 2-epimerase (EC 5.1.3.11), encoded by bis:DXK01_001885.
- H2O + NAD + UDP-glucose -> NADH + 4 H+ + UDPglucuronate in the cytosol. Udp Glucose Nad 6 Oxidoreductase, encoded by bis:DXK01_018760 or bis:DXK01_016105 or bis:DXK01_017960.
- N-Acetyl-beta-D-galactosaminyl-(1->4)-beta-D- glucuronosylproteoglycan + UDPglucuronate <-> beta-D-Glucuronosyl-(1->3)-N-acetyl-beta-D-galactosaminyl-(1->4)- beta-D-glucuronosylproteoglycan + UDP in the cytosol. Alpha-D-Glucuronate:N-Acetyl-Beta-D-Galactosaminyl-(1->4)-Beta-D-Glucuronosyl-Proteoglycan 3-Beta-Glucuronosyltransferase (EC 2.4.1.226), encoded by this:HZT40_01845 or fbl:Fbal_0446 or pul:NT08PM_0488.
- NADP + 6-O-phosphonato-alpha-D-glucopyranose <-> NADPH + H+ + 6-phospho-D-glucono-1-5-lactone in the cytosol. Glucose 6-Phosphate Dehydrogenase (G6P-A) (EC 1.1.1.49), encoded by bis:DXK01_018635.
- 3 Quinolinate + H+ + 5 PRPP -> 13 CO + 6 PPi + 3 Nicotinate ribonucleotide in the cytosol. Nicotinate Nucleotide Pyrophosphate Phosphoribosyltransferase Carboxylating, encoded by bis:DXK01_014540.
- Purine + Ribose 1-phosphate -> Nebularine + Phosphate in the cytosol. Purine-Nucleoside:Phosphate Ribosyltransferase (EC 2.4.2.1), encoded by bis:DXK01_014890.
- NADH + H+ + Oxidized glutathione <-> NAD + 2 GSH in the cytosol. glutathione-disulfide reductase (EC 1.8.1.7), encoded by llm:llmg_2331.
- Base Q + tRNA guanine <-> tRNA queuine + Guanine in the cytosol. tRNA-guanine:queuine tRNA-ribosyltransferase (EC 2.4.2.29), encoded by bis:DXK01_016065 or psf:PSE_3210.
- Dihydrolipoamide + NAD <-> NADH + H+ + Lipoamide in the cytosol. Dihydrolipoamide Dehydrogenase (EC 1.8.1.4), encoded by bis:DXK01_008440 or mpe:MYPE5110 or bis:DXK01_005105.
- 3-Methyl-2-oxobutanoate + Lipoamide + H+ -> S-(2-Methylpropionyl)-dihydrolipoamide + CO2 in the cytosol. 3-Methyl-2-Oxobutanoate:Lipoamide Oxidoreductase(Decarboxylating And Acceptor-2-Methylpropanoylating) (EC 1.2.4.4), encoded by sta:STHERM_c19760 or bis:DXK01_008455.
- 2-Oxo-3-methylvalerate + H+ + Lipoamide <-> S-(2-Methylbutanoyl)-dihydrolipoamide + CO2 in the cytosol. 2-oxoisovalerate dehydrogenase, putative / 3-methyl-2-oxobutanoate dehydrogenase, putative / branched-chain alpha-keto acid dehydrogenase E1 alpha subunit, putative (EC 1.2.4.4), encoded by sta:STHERM_c19760 or bis:DXK01_008455.
- Acyl-[acyl-carrier protein] + NADP <-> trans-2,3-Dehydroacyl-[acyl-carrier protein] + NADPH + H+ in the cytosol. 1.3.1.10-RXN (EC 1.3.1.104, 1.3.1.39), encoded by bis:DXK01_009825.
- Undecaprenyl phosphate alpha-L-Ara4N + kdo2-lipid a <-> alpha-Kdo-(2->4)-alpha-Kdo-(2->6)-[4-P-L-Ara4N]-lipid A + (2Z,6Z,10Z,14Z,18Z,22Z,26Z,30Z,34E,38E)-3,7,11,15,19,23,27,31,35,39,43-undecamethyltetratetraconta-2,6,10,14,18,22,26,30,34,38,42-undecaen-1-yl phosphate in the cytosol. 4-amino-4-deoxy-alpha-L-arabinopyranosyl ditrans,octacis-undecaprenyl phosphate:KDO2-lipid A 4-amino-4-deoxy-alpha-L-arabinopyranosyltransferase (EC 2.4.2.43), encoded by dat:HRM2_18310.
- (2Z,6Z,10Z,14Z,18Z,22Z,26Z,30Z,34E,38E)-3,7,11,15,19,23,27,31,35,39,43-undecamethyltetratetraconta-2,6,10,14,18,22,26,30,34,38,42-undecaen-1-yl phosphate + UDP-glucose <-> alpha-D-Glucopyranosyl-diphospho-ditrans,octacis-undecaprenol + UMP in the cytosol. UDP-glucose:ditrans,octacis-undecaprenyl-phosphate glucose phosphotransferase (EC 2.7.8.31), encoded by hpel:HZS54_06045 or blag:BLTE_15470 or btho:Btheta7330_02882.
- Lipid IV(A) + Undecaprenyl phosphate alpha-L-Ara4N <-> Lipid IIA + (2Z,6Z,10Z,14Z,18Z,22Z,26Z,30Z,34E,38E)-3,7,11,15,19,23,27,31,35,39,43-undecamethyltetratetraconta-2,6,10,14,18,22,26,30,34,38,42-undecaen-1-yl phosphate in the cytosol. Undecaprenyl Phosphate-Alpha-L-Ara4N Transferase (EC 2.4.2.43), encoded by dat:HRM2_18310.
- kdo2-lipid iva + Undecaprenyl phosphate alpha-L-Ara4N <-> 4'-alpha-L-Ara4N-alpha-KDO-(2->4)-alpha-KDO-(2->6)-lipid IVA + (2Z,6Z,10Z,14Z,18Z,22Z,26Z,30Z,34E,38E)-3,7,11,15,19,23,27,31,35,39,43-undecamethyltetratetraconta-2,6,10,14,18,22,26,30,34,38,42-undecaen-1-yl phosphate in the cytosol. Undecaprenyl Phosphate-Alpha-L-Ara4N Transferase (EC 2.4.2.43), encoded by dat:HRM2_18310.
- NAD + 4-(Phosphonooxy)-threonine -> NADH + CO2 + 3-Amino-2-oxopropyl phosphate in the cytosol. 4-(phosphonooxy)threonine:NAD oxidoreductase (EC 1.1.1.262), encoded by bis:DXK01_011550.
- CDP-1,2-dihexadecanoylglycerol + H2O <-> 1,2-dihexadecanoyl-sn-glycerol 3-phosphate + CMP + H+ in the cytosol. CDP-Diacylglycerol pyrophostatase (n-C16:0) (EC 3.6.1.26), no gene assigned.
- H2O + 1,2-dihexadecanoyl-sn-glycerol 3-phosphate <-> H+ + Palmitate + 1-hexadecanoyl-sn-glycerol 3-phosphate in the cytosol. Phospholipase A2 (phosphatidate, n-C16:0) (periplasm) (EC 3.1.1.4), no gene assigned.
- H+ + Glycerol-3-phosphate + Palmitoyl-CoA <-> 1-hexadecanoyl-sn-glycerol 3-phosphate + CoA in the cytosol. Glycerol-3-Phosphate: Acyl-Coa Acyltransferase (16:0) (EC 2.3.1.15), no gene assigned.
- 1,2-Diacyl-sn-glycerol dihexadecanoyl + ATP <-> ADP + 1,2-dihexadecanoyl-sn-glycerol 3-phosphate in the cytosol. diacylglycerol kinase (n-C16:0) (EC 2.7.1.107), no gene assigned.
- 0.005 Na+ + 0.005 Ca2+ + 0.005 K+ + 0.005 BIOT + 0.005 PAN + 0.005 Pyridoxol + 0.005 Folate + 0.005 Nicotinamide + 0.005 ABEE + 0.005 Riboflavin + 0.005 Thiamin + 0.005 Co2+ + 0.005 Mn2+ + 0.005 Mg + 0.005 Fe2+ + 0.005 Cl- + 0.005 Acetyl-CoA + 0.0005 CoA + 0.0005 FAD + 0.005 NAD + 0.005 NADH + 0.005 NADP + 0.005 NADPH + 0.005 ATP + 0.005 ADP + 0.5 Phosphate + 0.005 PPi + 0.005 GTP + 0.005 GDP -> Cofactor Pool in the cytosol. Cofactor Pool, no gene assigned.
- 0.5 CTP + 0.5 UTP + 2 ATP + 0.5 GTP + H2O -> RNA transcription + 2 ADP + 2 Phosphate + PPi in the cytosol. RNA transcription, no gene assigned.
- 1,2-Diacyl-sn-glycerol ditetradecanoyl + UDP-glucose <-> Monoglucosyl-1,2 dimyristoylglycerol + UDP in the cytosol. myristoyl-UDP-glucosyltransferase (monoglucosyl), no gene assigned.
- UDP-glucose + Monoglucosyl-1,2 dimyristoylglycerol <-> Diglucosyl-1,2 dimyristoylglycerol + UDP in the cytosol. myristoyl-UDP-glucosyltransferase (diglucosyl), no gene assigned.
- 0.005 Phosphatidylglycerophosphate ditetradecanoyl + 0.005 Phosphatidylglycerophosphate dihexadecanoyl + 0.005 Phosphatidylglycerol dioctadecanoyl + 0.005 Diglucosyl-1,2 dipalmitoylglycerol + 0.005 Diglucosyl-1,2 dimyristoylglycerol + 0.005 Monoglucosyl-1,2 dipalmitoylglycerol + 0.005 Monoglucosyl-1,2 dimyristoylglycerol -> Lipid in the cytosol. Lipid composition, no gene assigned.
- UDP-glucose + 1,2-Diacyl-sn-glycerol dihexadecanoyl <-> Monoglucosyl-1,2 dipalmitoylglycerol + UDP in the cytosol. palmitoyl-UDP-glucosyltransferase (monoglucosyl), no gene assigned.
- UDP-glucose + Monoglucosyl-1,2 dipalmitoylglycerol <-> Diglucosyl-1,2 dipalmitoylglycerol + UDP in the cytosol. palmitoyl-UDP-glucosyltransferase (diglucosyl), no gene assigned.
- 8 NADH + PPi + AMP + 9 Acetyl-CoA + 9 H+ + 8 FADH2 -> 8 H2O + ATP + 8 NAD + 9 CoA + 8 FAD + ocdca in the cytosol. Fatty acid oxidation (octadecanoate), no gene assigned.
- 1,2-dioctadecanoyl-sn-glycerol 3-phosphate + H2O <-> ocdca + 2-octadecanoyl-sn-glycerol 3-phosphate + H+ in the cytosol. Phospholipase A1 (phosphatidate, n-C18:0) (periplasm) (EC 3.1.1.32), no gene assigned.
- H2O + 2-octadecanoyl-sn-glycerol 3-phosphate <-> 2 H+ + Glycerol-3-phosphate + ocdca in the cytosol. Lysophospholipase L2 (2-acylglycerophosphotidate, n-C18:0) (EC 3.1.1.5), no gene assigned.
- 2-tetradecanoyl-sn-glycerol 3-phosphate + H2O <-> Myristic acid + 2 H+ + Glycerol-3-phosphate in the cytosol. Lysophospholipase L2 (2-acylglycerophosphotidate, n-C14:0) (EC 3.1.1.5), no gene assigned.
- Glycerol-3-phosphate + CDP-1,2-dihexadecanoylglycerol <-> Phosphatidylglycerophosphate dihexadecanoyl + CMP in the cytosol. Phosphatidylglycerol synthase (n-C16:0) (EC 2.7.8.5), no gene assigned.
- Glycerol-3-phosphate + CDP-1,2-ditetradecanoylglycerol <-> Phosphatidylglycerophosphate ditetradecanoyl + CMP in the cytosol. Phosphatidylglycerol synthase (n-C14:0) (EC 2.7.8.5), no gene assigned.
- H2O + 1,2-ditetradecanoyl-sn-glycerol 3-phosphate <-> H+ + Myristic acid + 2-tetradecanoyl-sn-glycerol 3-phosphate in the cytosol. Phospholipase A1 (phosphatidate, n-C14:0) (periplasm) (EC 3.1.1.32), no gene assigned.
- H2O [extracellular] + ATP [cytosol] + 2 K+ [extracellular] + 3 Na+ [extracellular] <-> ADP [cytosol] + Phosphate [cytosol] + H+ [cytosol] + 2 K+ [cytosol] + 3 Na+ [cytosol]. Sodium Pump (EC 3.6.3.9, 7.2.2.l), no gene assigned.
- H2O + 7 ATP + 14 NADPH + 8 Acetyl-CoA + 6 H+ -> 14 NADP + 7 ADP + 7 Phosphate + 8 CoA + Palmitate in the cytosol. FA_Synth, no gene assigned.
- ATP + 1,2-Diacyl-sn-glycerol ditetradecanoyl <-> ADP + 1,2-ditetradecanoyl-sn-glycerol 3-phosphate in the cytosol. diacylglycerol kinase (n-C14:0) (EC 2.7.1.107), no gene assigned.
- 1,2-ditetradecanoyl-sn-glycerol 3-phosphate + CTP <-> CDP-1,2-ditetradecanoylglycerol + PPi + H+ in the cytosol. CDP-diacylglycerol synthetase (n-C14:0) (EC 2.7.7.41), no gene assigned.
- dATP + 0.5 dCTP + TTP + 0.5 dGTP + 4 ATP + H2O -> DNA replication + 4 ADP + 4 Phosphate + PPi in the cytosol. DNA replication, no gene assigned.
- 6 NADH + PPi + AMP + 7 Acetyl-CoA + 7 H+ + 6 FADH2 -> 6 H2O + ATP + 6 NAD + 7 CoA + 6 FAD + Myristic acid in the cytosol. Fatty acid oxidation (tetradecanoate), no gene assigned.
- 3 Fumarate + ProtoporphyrinogenIX <-> 3 Succinate + Protoporphyrin in the cytosol. protoporphyrinogen oxidase (anaerobic) (EC 1.3.3.4), no gene assigned.
- ProtoporphyrinogenIX <-> 6 H+ + Protoporphyrin in the cytosol. protoporphyrinogen oxidase anaerobic, no gene assigned.
- 3 H2O + 3 NADPH + Selenide <-> 3 NADP + 10 H+ + Selenite in the cytosol. Hydrogen selenide:NADP+ oxidoreductase (EC 1.8.1.2), no gene assigned.
- 2 Phosphatidylglycerol dioctadecanoyl <-> cardiolipin tetraoctadecanoyl + Glycerol in the cytosol. cardiolipin synthase (periplasmic, n-C18:0), no gene assigned.
- cardiolipin tetraoctadecanoyl + H2O <-> 1,2-dioctadecanoyl-sn-glycerol 3-phosphate + Phosphatidylglycerol dioctadecanoyl in the cytosol. cardiolipin hydrolase (periplasm, n-C18:0), no gene assigned.

Genes: bis:DXK01_006600, bis:DXK01_019420, cex:CSE_02150, thq:T2812B_05380, bis:DXK01_019410, bis:DXK01_006605, bis:DXK01_019425, bis:DXK01_019405, cyj:Cyan7822_5882, bum:AXG89_07120, buz:AYM40_01460, hhy:Halhy_4875, pcaf:DSC91_005712, bxb:DR64_1849, pbas:SMSP2_00788, pbk:Back11_57910, vbh:CMV30_06060, lrs:PX52LOC_03356, tsc:TSC_c19250, bis:DXK01_003115, pbu:L21SP3_00392, psac:PSM36_2067, bis:DXK01_008475, psn:Pedsa_3402, fgg:FSB75_17425, bis:DXK01_020345, bis:DXK01_019190, dys:G7050_11075, bis:DXK01_004955, fln:FLA_2999, bis:DXK01_020470, bis:DXK01_000325, plw:D5F53_23585, bis:DXK01_021140, alus:STSP2_02465, bvu:BVU_1785, bis:DXK01_017405, bis:DXK01_001125, bis:DXK01_003860, bis:DXK01_003315, bis:DXK01_008710, gma:AciX8_2235, pmw:B2K_29645, bis:DXK01_003165, bis:DXK01_020995, bis:DXK01_004470, alus:STSP2_02529, ttf:THTE_2820, bis:DXK01_005970, bis:DXK01_004990, sphe:GFH32_12385, tth:TT_P0220, kak:Kalk_14170, bis:DXK01_021630, aan:D7S_02275, afla:FHG64_01435, bis:DXK01_001560, bis:DXK01_020700, cthi:THC_0960, asm:MOUSESFB_0218, bcu:BCAH820_0604, bis:DXK01_000120, cth:Cthe_0605, pek:FFJ24_018405, bis:DXK01_006995, bis:DXK01_020005, bhf:C3V43_13515, bis:DXK01_012685, asf:SFBM_0237, bis:DXK01_015015, bis:DXK01_018870, btf:YBT020_26085, ssr:SALIVB_1124, bis:DXK01_015230, bis:DXK01_005525, bis:DXK01_017165, bis:DXK01_006325, fpf:DCC35_18615, bis:DXK01_018060, vaf:D1115_14020, bhp:BHAMNSH16_07645, fcr:HYN56_01755, bvs:BARVI_07710, thin:CRN91_03465, bis:DXK01_002555, bis:DXK01_003930, bis:DXK01_002480, dun:FDZ78_00815, bis:DXK01_008735, bis:DXK01_019555, bis:DXK01_005890, bis:DXK01_005260, bis:DXK01_011185, bis:DXK01_003035, bis:DXK01_003420, bis:DXK01_012840, bis:DXK01_012955, lpk:LACPI_0678, salh:HMF8227_00894, bis:DXK01_002960, bis:DXK01_008695, sde:Sde_0475, bis:DXK01_011595, bfs:BF9343_2818, bis:DXK01_020270, bis:DXK01_001200, bis:DXK01_003650, ctc:CTC_02417, vai:BU251_04515, atm:ANT_22050, dalk:DSCA_39340, this:HZT40_01845, fbl:Fbal_0446, pul:NT08PM_0488, bis:DXK01_009840, mpc:Mar181_1915, nap:C3L23_00405, fgg:FSB75_09435, gtl:EP073_05690, nko:Niako_1300, agi:FSB73_00360, arac:E0W69_007880, tjr:TherJR_1765, mac:MA_2445, stha:NCTC11429_05170, sbx:CA265_01480, gba:J421_2715, aaqi:AAQM_1476, pep:AQ505_20000, mbak:MSBR3_0584, pgo:FSB84_16470, sat:SYN_00875, pseg:D3H65_14115, pek:FFJ24_001360, nko:Niako_5000, mpy:Mpsy_1340, chit:FW415_19480, gme:Gmet_1914, micg:GJV80_17860, kna:B0W47_02390, bis:DXK01_019175, apb:SAR116_1532, alus:STSP2_00020, bis:DXK01_012775, gpo:GPOL_c34230, bis:DXK01_000575, dat:HRM2_10850, bis:DXK01_000410, bis:DXK01_019185, kst:KSMBR1_2007, zga:ZOBELLIA_3523, sphn:BV902_06600, bis:DXK01_002230, rdp:RD2015_1133, bis:DXK01_020555, bis:DXK01_005025, bis:DXK01_021300, bis:DXK01_018930, bis:DXK01_021930, bis:DXK01_009935, mmed:Mame_02196, bis:DXK01_017585, bis:DXK01_022200, gct:GC56T3_2854, rud:TH61_16550, bfi:CIY_12200, bis:DXK01_012160, bis:DXK01_010590, bis:DXK01_003455, phe:Phep_1346, tez:BKM78_09430, psee:FRP1_04770, rpc:RPC_0660, msj:MSSAC_2450, bis:DXK01_019985, tpi:TREPR_3204, bis:DXK01_001895, cew:EKH84_20035, sta:STHERM_c19760, bis:DXK01_008455, hpel:HZS54_06045, blag:BLTE_15470, btho:Btheta7330_02882, mana:MAMMFC1_02625, dar:Daro_0785, bcz:BCE33L3128, labp:FJ695_14545, dat:HRM2_16600, bis:DXK01_022225, bis:DXK01_022230, pfla:Pflav_073950, bis:DXK01_020275, bis:DXK01_021480, bis:DXK01_021635, bis:DXK01_005465, rho:RHOM_16595, bfr:BF1290, vei:Veis_0353, lagg:B0E33_10030, bis:DXK01_005240, bis:DXK01_021310, bis:DXK01_003985, bme:BMEI1779, rca:Rcas_4118, gfo:GFO_2283, cgd:CR3_1535, psil:PMA3_18105, pfus:ADJ77_02985, rva:Rvan_3095, bis:DXK01_005915, bln:Blon_2173, bis:DXK01_006505, bis:DXK01_001885, bis:DXK01_018760, bis:DXK01_016105, bis:DXK01_017960, bis:DXK01_018635, bis:DXK01_014540, cfm:BJL90_04050, bis:DXK01_014890, llm:llmg_2331, bis:DXK01_016065, psf:PSE_3210, bis:DXK01_008440, mpe:MYPE5110, bis:DXK01_005105, bis:DXK01_009825, dat:HRM2_18310, bis:DXK01_011550